Model Exported from COBRA Toolbox (emilpaulitz/PCM): MetaCyc:3,8-divinyl-chlorophyllide a biosynthesis I (aerobic, light-dependent)
Organism: an organism or community that the file does not name
4 reactions and 6 genes.

1. uroporphyrinogen III decarboxylase d0 (UPPD_h), EC 4.1.1.37
   4 H+, proton + Uroporphyrinogen_III → 4 CO2, carbon dioxide + Coproporphyrinogen_III  (chloroplast)
   Genes: ATAre_6_2G39230 or ATAre_6_3G23940

2. coproporphyrinogen III oxidase d0 (CPPGO_h), EC 1.3.3.3
   O2, oxygen + 2 H+, proton + Coproporphyrinogen_III → 2 H2O, water + 2 CO2, carbon dioxide + Protoporphyrinogen_IX  (chloroplast)
   Genes: ATAre_6_1G12380 or ATAre_6_4G13430

3. protoporphyrinogen-IX:oxygen oxidoreductase (R03222), EC 1.3.3.4
   3 O2, oxygen + Protoporphyrinogen_IX → 3 Hydrogen peroxide + Protoporphyrin  (chloroplast)
   Genes: ATAre_6_4G11810

4. magnesium-protoporphyrin IX monomethyl ester (oxidative) cyclase (MgPPOR_h2), EC 1.14.13.81
   NADPH + O2, oxygen + H+, proton + 13(1)-Hydroxy-magnesium-protoporphyrin IX 13-monomethyl ester → 2 H2O, water + NADP+ + 13(1)-Oxo-magnesium-protoporphyrin IX 13-monomethyl ester  (chloroplast)
   Genes: ATAre_6_3G51930